Sesquiterpenoid and triterpenoid biosynthesis - Bradyrhizobium genosp. L
KEGG pathway bgk00909
Organism: Bradyrhizobium genosp. L (Prokaryotes > Bacteria > Alphaproteobacteria > Bradyrhizobium)
Genes are placed on KEGG's reference pathway by orthology. The organism may not use every step.
Class: Metabolism > Metabolism of terpenoids and polyketides

Sesquiterpenoids (C15 terpenoids) are a group of terpenoids consisting of three isoprene units. They are derive from farnesyl diphosphate (FPP) and can be cyclized to produce various skeletal structures. Sesquiterpenoid biosynthesis begins with the loss of diphosphate from FPP under the action of sesquiterpene synthesis enzymes, generating an allylic cation that is highly susceptible to intramolecular attacks. Cyclization of the farnesyl cation may take place onto either of the remaining double bonds with the result that 6-, 10-, or 11-membered rings may be formed. Many sesquiterpenoids have been isolated from plants, fungi, marine organisms, and Streptomyces species. This map shows a few examples of acyclic and cyclic sesquiterpenoids.

Reactions:
Squalene <=> Diploptene (R07322, EC 5.4.99.17). Catalysed by squalene-hopene/tetraprenyl-beta-curcumene cyclase: shc (IC762_11730).
Squalene => Diplopterol. Squalene + H2O <=> Diplopterol (R07323, EC 4.2.1.129). Catalysed by squalene-hopene/tetraprenyl-beta-curcumene cyclase: shc.
